Leptolyngbya_sp.O-77 (paromita98/RECONSTRUCTION-OF-GENOME-SCALE-METABOLIC-MODEL): NAD(P)/NADPH interconversion
Organism: an organism or community that the file does not name
8 reactions and 5 genes.

reaction | equation | compartment | EC | gene rule | PMID
ATP:NAD+ 2'-phosphotransferase | ATP + NAD => H+ + ADP + NADP | cytosol | 2.7.1.23 | NZ_AP017367_1_4287377_4286463 or NZ_AP017367_1_5088183_5089097 | -
ATP:NADH 2'-phosphotransferase | ATP + NADH => H+ + ADP + NADPH | cytosol | 2.7.1.86, 2.7.1.96 | - | -
NADH:ubiquinone oxidoreductase | H+ + NADH + Q => NAD + QH2 | cytosol | 1.6.5.9 | (NZ_AP017367_1_2081807_2080590 or NZ_AP017367_1_5157740_5156298) and NZ_AP017367_1_4290184_4289156 | -
NAD kinase (GTP) | NAD + GTP => H+ + NADP + GDP | cytosol | 2.7.1.23 | NZ_AP017367_1_4287377_4286463 or NZ_AP017367_1_5088183_5089097 | -
NAD kinase (dATP) | NAD + dATP => H+ + NADP + dADP | cytosol | 2.7.1.23 | NZ_AP017367_1_4287377_4286463 or NZ_AP017367_1_5088183_5089097 | -
NAD kinase (dGTP) | NAD + dGTP => H+ + NADP + dGDP | cytosol | 2.7.1.23 | NZ_AP017367_1_4287377_4286463 or NZ_AP017367_1_5088183_5089097 | -
NAD kinase (dCTP) | NAD + dCTP => H+ + NADP + dCDP | cytosol | 2.7.1.23 | NZ_AP017367_1_4287377_4286463 or NZ_AP017367_1_5088183_5089097 | -
NAD kinase (dTTP) | NAD + TTP => H+ + NADP + dTDP | cytosol | 2.7.1.23 | NZ_AP017367_1_4287377_4286463 or NZ_AP017367_1_5088183_5089097 | -

Genes: NZ_AP017367_1_4287377_4286463, NZ_AP017367_1_5088183_5089097, NZ_AP017367_1_2081807_2080590, NZ_AP017367_1_5157740_5156298, NZ_AP017367_1_4290184_4289156